One subsystem of Gut microbiome atlas model msp_0648, a genome-scale metabolic model of Holdemanella biformis (metagenomic species pangenome msp_0648): 59 reactions.
The model file names no subsystems; reactions are grouped by the subsystem or pathway that their identifiers have in BiGG, VMH, KEGG or MetaCyc, so a group may be only a fragment of its pathway.

reaction | equation | compartment | EC | gene rule | PMID
ATP phosphohydrolase (protein-secreting) | H2O + ATP => ADP + Phosphate + H+ | cytosol | 3.6.1.3, 3.6.1.5, 3.6.1.8, 3.6.1.15, 3.6.3.1, 3.6.3.2, 3.6.3.3, 3.6.3.4, 3.6.3.5, 3.6.3.6, 3.6.3.7, 3.6.3.8, 3.6.3.9, 3.6.3.10, 3.6.3.11, 3.6.3.12, 3.6.3.14, 3.6.3.15, 3.6.3.16, 3.6.3.17, 3.6.3.18, 3.6.3.19, 3.6.3.20, 3.6.3.21, 3.6.3.22, 3.6.3.23, 3.6.3.24, 3.6.3.25, 3.6.3.26, 3.6.3.27, 3.6.3.28, 3.6.3.29, 3.6.3.30, 3.6.3.31, 3.6.3.32, 3.6.3.33, 3.6.3.34, 3.6.3.35, 3.6.3.36, 3.6.3.37, 3.6.3.38, 3.6.3.39, 3.6.3.40, 3.6.3.41, 3.6.3.42, 3.6.3.43, 3.6.3.44, 3.6.3.46, 3.6.3.47, 3.6.3.48, 3.6.3.49, 3.6.3.50, 3.6.3.51, 3.6.3.52, 3.6.3.53, 3.6.4.1, 3.6.4.2, 3.6.4.3, 3.6.4.4, 3.6.4.5, 3.6.4.6, 3.6.4.7, 3.6.4.8, 3.6.4.9, 3.6.4.10, 3.6.4.11, 3.6.1.- | - | -
ATP:AMP phosphotransferase | ATP + AMP <=> 2 ADP | cytosol | 2.7.4.3 | - | -
AMP phosphoribohydrolase | H2O + AMP <=> ribose-5-phosphate + Adenine | cytosol | 3.2.2.4 | - | -
AMP:pyrophosphate phosphoribosyltransferase | PRPP + Adenine => PPi + AMP | cytosol | 2.4.2.7, 2.4.2.8 | - | -
Adenine aminohydrolase | H2O + H+ + Adenine => NH3 + HYXN | cytosol | 3.5.4.2 | - | -
IMP:pyrophosphate phosphoribosyltransferase | PRPP + HYXN => PPi + IMP | cytosol | 2.4.2.8 | - | -
Inosine 5'-monophosphate phosphohydrolase | H2O + IMP => Phosphate + H+ + Inosine | cytosol | 3.1.3.5, 3.1.3.5 | - | -
inosine:orthophosphate ribosyltransferase | Phosphate + H+ + Inosine <=> HYXN + Ribose 1-phosphate | cytosol | 2.4.2.1, 2.4.2.15 | - | -
Xanthine:NAD+ oxidoreductase | H2O + NAD + HYXN <=> NADH + H+ + XAN | cytosol | 1.17.1.4, 1.1.1.204 | - | -
xanthine:NAD+ oxidoreductase | H2O + NAD + XAN => NADH + H+ + Urate | cytosol | 1.17.1.4, 1.1.1.204 | - | -
XMP:pyrophosphate phosphoribosyltransferase | PRPP + XAN => PPi + XMP | cytosol | 2.4.2.22, 2.4.2.8 | - | -
IMP:NAD+ oxidoreductase | H2O + NAD + IMP <=> NADH + H+ + XMP | cytosol | 1.1.1.205 | - | -
Xanthosine-5'-phosphate:ammonia ligase (AMP-forming) | ATP + NH3 + XMP <=> PPi + AMP + H+ + GMP | cytosol | 6.3.4.1, 6.3.5.2 | - | -
ATP:(d)GMP phosphotransferase | ATP + GMP <=> ADP + GDP | cytosol | 2.7.4.8 | - | -
Guanosine 5'-monophosphate phosphohydrolase | H2O + GMP => Phosphate + H+ + Guanosine | cytosol | 3.1.3.5, 3.1.3.5 | - | -
guanosine:orthophosphate ribosyltransferase | Phosphate + H+ + Guanosine <=> Guanine + Ribose 1-phosphate | cytosol | 2.4.2.1, 2.4.2.15 | - | -
GMP:pyrophosphate phosphoribosyltransferase | PRPP + Guanine => PPi + GMP | cytosol | 2.4.2.7, 2.4.2.8, 2.4.2.22 | - | -
Deoxyguanosine:orthophosphate ribosyltransferase | Phosphate + H+ + Deoxyguanosine <=> Guanine + deoxyribose-1-phosphate | cytosol | 2.4.2.1, 2.4.2.4 | - | -
Deoxyadenosine:orthophosphate ribosyltransferase | Phosphate + H+ + Deoxyadenosine <=> Adenine + deoxyribose-1-phosphate | cytosol | 2.4.2.1, 2.4.2.4 | - | -
Adenosine:orthophosphate ribosyltransferase | Phosphate + H+ + Adenosine <=> Adenine + Ribose 1-phosphate | cytosol | 2.4.2.1 | - | -
Xanthosine:orthophosphate ribosyltransferase | Phosphate + H+ + Xanthosine <=> XAN + Ribose 1-phosphate | cytosol | 2.4.2.1 | - | -
Deoxyinosine:orthophosphate ribosyltransferase | Phosphate + H+ + Deoxyinosine <=> HYXN + deoxyribose-1-phosphate | cytosol | 2.4.2.1, 2.4.2.4 | - | -
Xanthosine-5'-phosphate:L-glutamine amido-ligase (AMP-forming) | H2O + ATP + L-Glutamine + XMP => PPi + AMP + L-Glutamate + H+ + GMP | cytosol | 6.3.5.2 | - | -
Xanthosine 5'-phosphate phosphohydrolase | H2O + XMP => Phosphate + H+ + Xanthosine | cytosol | 3.1.3.5, 3.1.3.5 | - | -
IMP 1,2-hydrolase (decyclizing) | H2O + IMP <=> FAICAR | cytosol | 3.5.4.10 | - | -
Adenosine 5'-monophosphate phosphohydrolase | H2O + AMP => Phosphate + H+ + Adenosine | cytosol | 3.1.3.5, 3.1.3.5 | - | -
Guanosine 5'-triphosphate pyrophosphohydrolase | H2O + GTP => PPi + GMP | cytosol | 3.6.1.8, 3.6.1.19 | - | -
ATP:GTP 3'-pyrophosphotransferase | ATP + GTP => AMP + Guanosine 5'-triphosphate,3'-diphosphate | cytosol | 2.7.6.5 | - | -
Guanosine 3'-diphosphate 5'-triphosphate 5'-phosphohydrolase | H2O + Guanosine 5'-triphosphate,3'-diphosphate => Phosphate + H+ + Guanosine 3',5'-bis(diphosphate) | cytosol | 3.6.1.11, 3.6.1.40 | - | -
GTP:pyruvate O2-phosphotransferase | GDP + Phosphoenolpyruvate => Pyruvate + GTP | cytosol | 2.7.1.40 | - | -
Inosine 5'-triphosphate pyrophosphohydrolase | H2O + ITP => PPi + IMP | cytosol | 3.6.1.8, 3.6.1.19 | - | -
ADPribose ribophosphohydrolase | H2O + ADPribose => AMP + ribose-5-phosphate | cytosol | 3.6.1.13 | - | -
5-Phosphoribosylamine:pyrophosphate phosphoribosyltransferase | H2O + L-Glutamine + PRPP => PPi + L-Glutamate + 5-Phosphoribosylamine | cytosol | 2.4.2.14 | - | -
5-Phospho-D-ribosylamine:glycine ligase (ADP-forming) | ATP + Glycine + 5-Phosphoribosylamine => ADP + Phosphate + H+ + GAR | cytosol | 6.3.4.13 | - | -
10-Formyltetrahydrofolate:5'-phosphoribosylglycinamide | 10-Formyltetrahydrofolate + GAR => H+ + Tetrahydrofolate + N-Formyl-GAR | cytosol | 2.1.2.2 | - | -
5'-Phosphoribosylformylglycinamide:L-glutamine amido-ligase | H2O + ATP + L-Glutamine + N-Formyl-GAR => ADP + Phosphate + L-Glutamate + H+ + 5'-Phosphoribosylformylglycinamidine | cytosol | 6.3.5.3 | - | -
2-(Formamido)-N1-(5-phosphoribosyl)acetamidine cyclo-ligase | ATP + 5'-Phosphoribosylformylglycinamidine <=> ADP + Phosphate + H+ + AIR | cytosol | 6.3.3.1 | - | -
N6-(1,2-Dicarboxyethyl)AMP AMP-lyase | Adenylosuccinate <=> AMP + Fumarate | cytosol | 4.3.2.2 | - | -
1-(5'-Phosphoribosyl)-5-amino-4-(N-succinocarboxamide)-imidazole | SAICAR <=> Fumarate + AICAR | cytosol | 4.3.2.2 | - | -
10-Formyltetrahydrofolate:5'-phosphoribosyl-5-amino-4- | 10-Formyltetrahydrofolate + AICAR => Tetrahydrofolate + FAICAR | cytosol | 2.1.2.3 | - | -
APS:ATP adenylyltransferase | ATP + APS => Sulfate + H+ + AppppA | cytosol | 2.7.7.53 | - | -
ADP:ATP adenylyltransferase | Phosphate + H+ + AppppA => ATP + ADP | cytosol | 2.7.7.53 | - | -
allantoate amidinohydrolase (decarboxylating) | H2O + 2 H+ + Allantoate => CO2 + NH3 + Ureidoglycine | cytosol | 3.5.3.9 | - | -
XTP pyrophosphohydrolase | H2O + XTP => PPi + XMP | cytosol | 3.6.1.19 | - | -
2'-Deoxyinosine-5'-triphosphate pyrophosphohydrolase | H2O + dITP => PPi + dIMP | cytosol | 3.6.1.19 | - | -
2',3'-Cyclic AMP 3'-nucleotidohydrolase | H2O + 2',3'-Cyclic AMP => 3'-AMP | cytosol | 3.1.4.16 | - | -
3'-Adenosine monophosphate phosphohydrolase | H2O + 3'-AMP => Phosphate + H+ + Adenosine | cytosol | 3.1.3.6 | - | -
1-(5'-Phosphoribosyl)-5-amino-4-imidazolecarboxamide:pyrophosphate | PRPP + 5-Amino-4-imidazolecarboxyamide => PPi + AICAR | cytosol | 2.4.2.7 | - | -
1-(5-Phosphoribosyl)-5-amino-4-carboxyimidazole:L-aspartate ligase | ATP + L-Aspartate + 5'-Phosphoribosyl-4-carboxy-5-aminoimidazole => ADP + Phosphate + 2 H+ + SAICAR | cytosol | 6.3.2.6 | - | -
2',3'-Cyclic GMP 3'-nucleotidohydrolase | H2O + 2',3'-Cyclic GMP => Gp | cytosol | 3.1.4.16 | - | -
Guanosine 3'-phosphate phosphohydrolase | H2O + Gp => Phosphate + H+ + Guanosine | cytosol | 3.1.3.6 | - | -
5-carboxyamino-1-(5-phospho-D-ribosyl)imidazole carboxymutase | 5'-Phosphoribosyl-4-carboxy-5-aminoimidazole => H+ + 5-phosphoribosyl-5-carboxyaminoimidazole | cytosol | 5.4.99.18 | - | -
Ribonucleotide reductase: GDP | GDP + trdrd => H2O + dGDP + trdox | cytosol | 1.17.4.1 | - | -
dATP:pyruvate O2-phosphotransferase | Phosphoenolpyruvate + dGDP => Pyruvate + dGTP | cytosol | 2.7.1.40 | - | -
2'-Deoxyguanosine 5'-triphosphate pyrophosphohydrolase | H2O + dGTP => PPi + dGMP | cytosol | 3.6.1.19 | - | -
2'-Deoxyguanosine 5'-monophosphate phosphohydrolase | H2O + dGMP => Phosphate + H+ + Deoxyguanosine | cytosol | 3.1.3.5, 3.1.3.5 | - | -
dGTP triphosphohydrolase | H+ + Deoxyguanosine + Triphosphate => H2O + dGTP | cytosol | 3.1.5.1 | - | -
ATP:(d)GMP phosphotransferase | ATP + dGMP <=> ADP + dGDP | cytosol | 2.7.4.12, 2.7.4.8 | - | -
Ribonucleotide reductase: GTP | GTP + trdrd => H2O + dGTP + trdox | cytosol | 1.17.4.2 | - | -

Subsystem: Purine metabolism